Carbon metabolism - Butyrivibrio hungatei
KEGG pathway bhu01200
Organism: Butyrivibrio hungatei (Prokaryotes > Bacteria > Clostridia > Butyrivibrio)
The steps and any description are KEGG's general ones. This genome's genes are matched to them by orthology.
Class: Pathway map

Carbon metabolism is the most basic aspect of life. This map presents an overall view of central carbon metabolism, where the number of carbons is shown for each compound denoted by a circle, excluding a cofactor (CoA, CoM, THF, or THMPT) that is replaced by an asterisk. The map contains carbon utilization pathways of glycolysis (map00010), pentose phosphate pathway (map00030), and citrate cycle (map00020), and six known carbon fixation pathways (map00710 and map00720) as well as some pathways of methane metabolism (map00680). The six carbon fixation pathways are: (1) reductive pentose phosphate cycle (Calvin cycle) in plants and cyanobacteria that perform oxygenic photosynthesis, (2) reductive citrate cycle in photosynthetic green sulfur bacteria and some chemolithoautotrophs, (3) 3-hydroxypropionate bi-cycle in photosynthetic green nonsulfur bacteria, two variants of 4-hydroxybutyrate pathways in Crenarchaeota called (4) hydroxypropionate-hydroxybutyrate cycle and (5) dicarboxylate-hydroxybutyrate cycle, and (6) reductive acetyl-CoA pathway in methanogenic bacteria.

Pentose phosphate pathway, non-oxidative phase, fructose-6P => ribose-5P (module M00007, complete in this genome)
(1) D-Fructose 6-phosphate + D-Glyceraldehyde 3-phosphate <=> D-Erythrose 4-phosphate + D-Xylulose 5-phosphate (R01067, EC 2.2.1.1). Catalysed by transketolase: bhn_I2635, bhn_I2636.
(2) D-Erythrose 4-phosphate + D-Fructose 6-phosphate <=> Sedoheptulose 7-phosphate + D-Glyceraldehyde 3-phosphate. Sedoheptulose 7-phosphate + D-Glyceraldehyde 3-phosphate <=> D-Erythrose 4-phosphate + D-Fructose 6-phosphate (R08575, EC 2.2.1.2). Catalysed by transaldolase: bhn_I1299.
(3) Sedoheptulose 7-phosphate + D-Glyceraldehyde 3-phosphate <=> D-Ribose 5-phosphate + D-Xylulose 5-phosphate (R01641, EC 2.2.1.1). Catalysed by transketolase: bhn_I2635, bhn_I2636.
(4) D-Xylulose 5-phosphate <=> D-Ribulose 5-phosphate. D-Ribulose 5-phosphate <=> D-Xylulose 5-phosphate (R01529, EC 5.1.3.1). Catalysed by ribulose-phosphate 3-epimerase: bhn_I2634.
(5) D-Ribulose 5-phosphate <=> D-Ribose 5-phosphate. D-Ribose 5-phosphate <=> D-Ribulose 5-phosphate (R01056, EC 5.3.1.6). Catalysed by ribose 5-phosphate isomerase B: bhn_I0374, bhn_I2524.

Serine biosynthesis, glycerate-3P => serine (module M00020, complete in this genome)
(1) 3-Phospho-D-glycerate => 3-Phosphonooxypyruvate. 3-Phospho-D-glycerate + NAD+ <=> 3-Phosphonooxypyruvate + NADH + H+ (R01513, EC 1.1.1.95). Catalysed by D-3-phosphoglycerate dehydrogenase / 2-oxoglutarate reductase: bhn_I1460.
(2) 3-Phosphonooxypyruvate => O-Phospho-L-serine. O-Phospho-L-serine + 2-Oxoglutarate <=> 3-Phosphonooxypyruvate + L-Glutamate (R04173, EC 2.6.1.52). Catalysed by phosphoserine aminotransferase: bhn_I1461.
(3) O-Phospho-L-serine => L-Serine. O-Phospho-L-serine + H2O <=> L-Serine + Orthophosphate (R00582, EC 3.1.3.3). Catalysed by phosphoserine / homoserine phosphotransferase: bhn_I1614.

Citrate cycle, first carbon oxidation, oxaloacetate => 2-oxoglutarate (module M00010, complete in this genome)
(1) Oxaloacetate + Acetyl-CoA <=> Citrate. Citrate + CoA <=> Acetyl-CoA + H2O + Oxaloacetate (R00351, EC 2.3.3.1, 2.3.3.3, 2.3.3.5). Catalysed by citrate synthase: bhn_I1635; citrate (Re)-synthase: bhn_I1070.
(2) Citrate => Isocitrate. Citrate <=> cis-Aconitate + H2O (R01325, EC 4.2.1.3). Catalysed by aconitate hydratase: bhn_I2618. Then: Isocitrate <=> cis-Aconitate + H2O (R01900, EC 4.2.1.3). Catalysed by aconitate hydratase: bhn_I2618. Alternatively: Citrate <=> Isocitrate (R01324, EC 4.2.1.3). Catalysed by aconitate hydratase: bhn_I2618.
(3) Isocitrate => 2-Oxoglutarate. Isocitrate + NADP+ <=> Oxalosuccinate + NADPH + H+ (R01899, EC 1.1.1.42). Catalysed by isocitrate dehydrogenase: bhn_I1072. Then: Oxalosuccinate <=> 2-Oxoglutarate + CO2 (R00268, EC 1.1.1.42). Catalysed by isocitrate dehydrogenase: bhn_I1072. Alternatively: Isocitrate + NADP+ <=> 2-Oxoglutarate + CO2 + NADPH + H+ (R00267, EC 1.1.1.42). Catalysed by isocitrate dehydrogenase: bhn_I1072.

Cysteine biosynthesis, serine => cysteine (module M00021, complete in this genome)
(1) L-Serine => O-Acetyl-L-serine. L-Serine + Acetyl-CoA <=> O-Acetyl-L-serine + CoA (R00586, EC 2.3.1.30). Catalysed by serine O-acetyltransferase: bhn_I0783.
(2) O-Acetyl-L-serine + Hydrogen sulfide => L-Cysteine. O-Acetyl-L-serine + Hydrogen sulfide <=> L-Cysteine + Acetate (R00897, EC 2.5.1.47). Catalysed by cysteine synthase: bhn_I0862.

Phosphate acetyltransferase-acetate kinase pathway, acetyl-CoA => acetate (module M00579, complete in this genome)
(1) Acetyl-CoA <=> Acetyl phosphate. Acetyl-CoA + Orthophosphate <=> CoA + Acetyl phosphate (R00230, EC 2.3.1.8). Catalysed by phosphate acetyltransferase: bhn_III023.
(2) Acetyl phosphate <=> Acetate. ATP + Acetate <=> ADP + Acetyl phosphate (R00315, EC 2.7.2.1). Catalysed by acetate kinase: bhn_I1242.

Reductive pentose phosphate cycle (Calvin cycle) (module M00165, partly present)
(1) CO2 + D-Ribulose 1,5-bisphosphate => 3-Phospho-D-glycerate. Reaction R00024. No gene is listed for this step.
(2) 3-Phospho-D-glycerate <=> 3-Phospho-D-glyceroyl phosphate. ATP + 3-Phospho-D-glycerate <=> ADP + 3-Phospho-D-glyceroyl phosphate (R01512, EC 2.7.2.3). Catalysed by phosphoglycerate kinase: bhn_I1851.
(3) 3-Phospho-D-glyceroyl phosphate <=> D-Glyceraldehyde 3-phosphate. D-Glyceraldehyde 3-phosphate + Orthophosphate + NAD+ <=> 3-Phospho-D-glyceroyl phosphate + NADH + H+ (R01061, EC 1.2.1.12). Catalysed by glyceraldehyde 3-phosphate dehydrogenase (phosphorylating): bhn_I1852.
(4) D-Glyceraldehyde 3-phosphate <=> Glycerone phosphate (R01015, EC 5.3.1.1). Catalysed by triosephosphate isomerase (TIM): bhn_I1850.
(5) D-Glyceraldehyde 3-phosphate + Glycerone phosphate <=> D-Fructose 1,6-bisphosphate. D-Fructose 1,6-bisphosphate <=> Glycerone phosphate + D-Glyceraldehyde 3-phosphate (R01068, EC 4.1.2.13). Catalysed by fructose-bisphosphate aldolase, class II: bhn_I2701.
(6) D-Fructose 1,6-bisphosphate => D-Fructose 6-phosphate. Reaction R00762. No gene is listed for this step.
(7) D-Fructose 6-phosphate + D-Glyceraldehyde 3-phosphate <=> D-Erythrose 4-phosphate + D-Xylulose 5-phosphate. Reaction R01067 (bhn_I2635, bhn_I2636), as in step 1 of module M00007.
(8) D-Erythrose 4-phosphate + Glycerone phosphate => Sedoheptulose 1,7-bisphosphate. Sedoheptulose 1,7-bisphosphate <=> Glycerone phosphate + D-Erythrose 4-phosphate (R01829, EC 4.1.2.13). Catalysed by fructose-bisphosphate aldolase, class II: bhn_I2701.
(9) From the product of step 7: D-Erythrose 4-phosphate + D-Fructose 6-phosphate <=> Sedoheptulose 7-phosphate + D-Glyceraldehyde 3-phosphate. Reaction R08575 (bhn_I1299), as in step 2 of module M00007.
(10) From the product of step 8: Sedoheptulose 1,7-bisphosphate => Sedoheptulose 7-phosphate. Reaction R01845. No gene is listed for this step.
(11) Sedoheptulose 7-phosphate + D-Glyceraldehyde 3-phosphate <=> D-Ribose 5-phosphate + D-Xylulose 5-phosphate. Reaction R01641 (bhn_I2635, bhn_I2636), as in step 3 of module M00007.
(12) D-Ribose 5-phosphate <=> D-Ribulose 5-phosphate. Reaction R01056 (bhn_I0374, bhn_I2524), as in step 5 of module M00007.
(13) From the product of step 11: D-Xylulose 5-phosphate <=> D-Ribulose 5-phosphate. Reaction R01529 (bhn_I2634), as in step 4 of module M00007.
(14) D-Ribulose 5-phosphate => D-Ribulose 1,5-bisphosphate. Reaction R01523. No gene is listed for this step.

Glycolysis (Embden-Meyerhof pathway), glucose => pyruvate (module M00001, partly present)
(1) alpha-D-Glucose => alpha-D-Glucose 6-phosphate. ATP + alpha-D-Glucose <=> ADP + alpha-D-Glucose 6-phosphate (R01786, EC 2.7.1.2). Catalysed by glucokinase: bhn_I0091, bhn_I0113.
(2) alpha-D-Glucose 6-phosphate <=> D-Fructose 6-phosphate (R13199, EC 5.3.1.9). Catalysed by glucose-6-phosphate isomerase: bhn_I0031.
(3) D-Fructose 6-phosphate => D-Fructose 1,6-bisphosphate. ATP + D-Fructose 6-phosphate <=> ADP + D-Fructose 1,6-bisphosphate (R00756, EC 2.7.1.11). Catalysed by 6-phosphofructokinase 1: bhn_I0210; ATP-dependent phosphofructokinase / diphosphate-dependent phosphofructokinase: bhn_I1602, bhn_I1957, bhn_I2558.
(4) D-Fructose 1,6-bisphosphate <=> Glycerone phosphate + D-Glyceraldehyde 3-phosphate. Reaction R01068 (bhn_I2701), as in step 5 of module M00165.
(5) Glycerone phosphate <=> D-Glyceraldehyde 3-phosphate. Reaction R01015 (bhn_I1850), as in step 4 of module M00165.
(6) D-Glyceraldehyde 3-phosphate <=> 3-Phospho-D-glyceroyl phosphate. Reaction R01061 (bhn_I1852), as in step 3 of module M00165.
(7) 3-Phospho-D-glyceroyl phosphate <=> 3-Phospho-D-glycerate. Reaction R01512 (bhn_I1851), as in step 2 of module M00165.
(8) 3-Phospho-D-glycerate <=> 2-Phospho-D-glycerate. 2-Phospho-D-glycerate <=> 3-Phospho-D-glycerate (R01518, EC 5.4.2.11, 5.4.2.12). Catalysed by 2,3-bisphosphoglycerate-dependent phosphoglycerate mutase: bhn_I1776; 2,3-bisphosphoglycerate-independent phosphoglycerate mutase: bhn_I1503.
(9) 2-Phospho-D-glycerate <=> Phosphoenolpyruvate. Reaction R00658. No gene is listed for this step.
(10) Phosphoenolpyruvate => Pyruvate. ATP + Pyruvate <=> ADP + Phosphoenolpyruvate (R00200, EC 2.7.1.40). Catalysed by pyruvate kinase: bhn_I0075.

Semi-phosphorylative Entner-Doudoroff pathway, gluconate => glycerate-3P (module M00308, partly present)
(1) D-Gluconic acid => 2-Dehydro-3-deoxy-D-gluconate. Reaction R01538. No gene is listed for this step.
(2) 2-Dehydro-3-deoxy-D-gluconate => 2-Dehydro-3-deoxy-6-phospho-D-gluconate. ATP + 2-Dehydro-3-deoxy-D-gluconate <=> ADP + 2-Dehydro-3-deoxy-6-phospho-D-gluconate (R01541, EC 2.7.1.45). Catalysed by 2-dehydro-3-deoxygluconokinase: bhn_I0819.
(3) 2-Dehydro-3-deoxy-6-phospho-D-gluconate <=> D-Glyceraldehyde 3-phosphate + Pyruvate (R05605, EC 4.1.2.14). Catalysed by 2-dehydro-3-deoxyphosphogluconate aldolase / (4S)-4-hydroxy-2-oxoglutarate aldolase: bhn_I0818.
(4) D-Glyceraldehyde 3-phosphate <=> 3-Phospho-D-glyceroyl phosphate. Reaction R01061 (bhn_I1852), as in step 3 of module M00165.
(5) 3-Phospho-D-glyceroyl phosphate <=> 3-Phospho-D-glycerate. Reaction R01512 (bhn_I1851), as in step 2 of module M00165.

Further reactions
* Acetyl-CoA => Malonyl-CoA. ATP + Acetyl-CoA + HCO3- <=> ADP + Orthophosphate + Malonyl-CoA (R00742, EC 6.4.1.2). Catalysed by acetyl-CoA carboxylase, biotin carboxylase subunit: bhn_III044; acetyl-CoA carboxylase carboxyl transferase subunit alpha: bhn_III046; acetyl-CoA carboxylase carboxyl transferase subunit beta: bhn_III045; acetyl-CoA carboxylase biotin carboxyl carrier protein: bhn_III042.
* Fumarate <=> (S)-Malate. (S)-Malate <=> Fumarate + H2O (R01082, EC 4.2.1.2). Catalysed by fumarate hydratase subunit alpha: bhn_I0071; fumarate hydratase subunit beta: bhn_I0072.
* Crotonoyl-CoA <=> (S)-3-Hydroxybutanoyl-CoA. (S)-3-Hydroxybutanoyl-CoA <=> Crotonoyl-CoA + H2O (R03026, EC 4.2.1.150). Catalysed by short-chain-enoyl-CoA hydratase: bhn_I2225.
* Acetoacetyl-CoA <=> Acetyl-CoA. 2 Acetyl-CoA <=> CoA + Acetoacetyl-CoA (R00238, EC 2.3.1.9). Catalysed by acetyl-CoA C-acetyltransferase: bhn_I2215, bhn_I2226.
* Acetyl-CoA <=> Pyruvate. 2 Reduced ferredoxin + Acetyl-CoA + CO2 + 2 H+ <=> 2 Oxidized ferredoxin + Pyruvate + CoA (R01196, EC 1.2.7.1). Catalysed by pyruvate-ferredoxin/flavodoxin oxidoreductase: bhn_I2528.
* (R)-3-Hydroxybutanoyl-CoA <=> Crotonoyl-CoA. (R)-3-Hydroxybutanoyl-CoA <=> Crotonoyl-CoA + H2O (R03027, EC 4.2.1.55). Catalysed by 3-hydroxybutyryl-CoA dehydratase: bhn_I0459.
* Acetyl-CoA <=> Pyruvate. Pyruvate + CoA + Oxidized flavodoxin <=> Acetyl-CoA + CO2 + Reduced flavodoxin (R10866, EC 1.2.8.1). Catalysed by pyruvate-ferredoxin/flavodoxin oxidoreductase: bhn_I2528.
* Pyruvate => Phosphoenolpyruvate. ATP + Pyruvate + Orthophosphate <=> AMP + Phosphoenolpyruvate + Diphosphate (R00206, EC 2.7.9.1). Catalysed by pyruvate, orthophosphate dikinase: bhn_I1589.
* Glycine => L-Serine. 5,10-Methylenetetrahydrofolate + Glycine + H2O <=> Tetrahydrofolate + L-Serine (R00945, EC 2.1.2.1). Catalysed by glycine hydroxymethyltransferase: bhn_I1641.
* D-Glucono-1,5-lactone 6-phosphate => 6-Phospho-D-gluconate. D-Glucono-1,5-lactone 6-phosphate + H2O <=> 6-Phospho-D-gluconate (R02035, EC 3.1.1.31). Catalysed by 6-phosphogluconolactonase: bhn_I1471.
* (S)-Malate <=> Pyruvate. (S)-Malate + NAD+ <=> Pyruvate + CO2 + NADH + H+ (R00214, EC 1.1.1.38). Catalysed by malate dehydrogenase (oxaloacetate-decarboxylating): bhn_I1969.
* Acetate => Acetyl-CoA. ATP + Acetate + CoA <=> AMP + Diphosphate + Acetyl-CoA (R00235, EC 6.2.1.1). Catalysed by acetyl-CoA synthetase: bhn_III047.
* Formate + Tetrahydrofolate => 10-Formyltetrahydrofolate. Tetrahydrofolate + Formate + ATP <=> ADP + Orthophosphate + 10-Formyltetrahydrofolate (R00943, EC 6.3.4.3). Catalysed by formate--tetrahydrofolate ligase: bhn_I1494.
* 10-Formyltetrahydrofolate => 5,10-Methenyltetrahydrofolate. 5,10-Methenyltetrahydrofolate + H2O <=> 10-Formyltetrahydrofolate + H+ (R01655, EC 3.5.4.9). Catalysed by methylenetetrahydrofolate dehydrogenase (NADP+) / methenyltetrahydrofolate cyclohydrolase: bhn_I1493.
* 5,10-Methenyltetrahydrofolate => 5,10-Methylenetetrahydrofolate. 5,10-Methylenetetrahydrofolate + NADP+ <=> 5,10-Methenyltetrahydrofolate + NADPH (R01220, EC 1.5.1.5). Catalysed by methylenetetrahydrofolate dehydrogenase (NADP+) / methenyltetrahydrofolate cyclohydrolase: bhn_I1493.
* 5,10-Methylenetetrahydrofolate => 5-Methyltetrahydrofolate. 5-Methyltetrahydrofolate + NAD+ <=> 5,10-Methylenetetrahydrofolate + NADH + H+ (R07168, EC 1.5.1.54). Catalysed by methylenetetrahydrofolate reductase (NADH): bhn_I2084.
* Propanoyl-CoA => Propenoyl-CoA. Electron-transferring flavoprotein + Propanoyl-CoA <=> Reduced electron-transferring flavoprotein + Propenoyl-CoA (R04432, EC 1.3.8.1). Catalysed by butyryl-CoA dehydrogenase: bhn_I2223.
* Oxaloacetate => Phosphoenolpyruvate. ATP + Oxaloacetate <=> ADP + Phosphoenolpyruvate + CO2 (R00341, EC 4.1.1.49). Catalysed by phosphoenolpyruvate carboxykinase (ATP): bhn_I0083.
* D-Ribose 5-phosphate <=> 5-Phospho-alpha-D-ribose 1-diphosphate. ATP + D-Ribose 5-phosphate <=> AMP + 5-Phospho-alpha-D-ribose 1-diphosphate (R01049, EC 2.7.6.1). Catalysed by ribose-phosphate pyrophosphokinase: bhn_I1279, bhn_I2514.
* Butanoyl-CoA => Crotonoyl-CoA. Butanoyl-CoA + FAD <=> FADH2 + Crotonoyl-CoA (R01175, EC 1.3.8.1). Catalysed by butyryl-CoA dehydrogenase: bhn_I2223.
* (S)-3-Hydroxybutanoyl-CoA <=> Acetoacetyl-CoA. (S)-3-Hydroxybutanoyl-CoA + NADP+ <=> Acetoacetyl-CoA + NADPH + H+ (R01976, EC 1.1.1.157). Catalysed by 3-hydroxybutyryl-CoA dehydrogenase: bhn_I2224.
* alpha-D-Glucose 6-phosphate <=> beta-D-Fructose 6-phosphate (R02740, EC 5.3.1.9). Catalysed by glucose-6-phosphate isomerase: bhn_I0031.
* L-Serine => Ammonia + Pyruvate. L-Serine <=> Pyruvate + Ammonia (R00220, EC 4.3.1.17, 4.3.1.19). Catalysed by L-serine dehydratase: bhn_I0570, bhn_I0571; threonine dehydratase: bhn_I1252.
* Ammonia => Carbamoyl phosphate. ATP + Ammonia + HCO3- <=> ADP + Carbamoyl phosphate + H2O (R00150, EC 2.7.2.2). Catalysed by carbamate kinase: bhn_I0198.

Modules complete in this genome
* Serine biosynthesis, glycerate-3P => serine (M00020)
* Cysteine biosynthesis, serine => cysteine (M00021)
* Citrate cycle, first carbon oxidation, oxaloacetate => 2-oxoglutarate (M00010)
* PRPP biosynthesis, ribose-5P => PRPP (M00005)
* Pentose phosphate pathway, non-oxidative phase, fructose-6P => ribose-5P (M00007)
* Phosphate acetyltransferase-acetate kinase pathway, acetyl-CoA => acetate (M00579)
* Pyruvate oxidation, pyruvate => acetyl-CoA (M00307)
